One subsystem of yl_perox_manipulated (erik40021/Modeling_iGEM), a genome-scale metabolic model of an organism or community that the file does not name: 25 reactions.

1. isoleucine transaminase mitochondrial, EC 2.6.1.42
   2_Oxoglutarate + L_Isoleucine <=> L_Glutamate + S 3 Methyl 2 oxopentanoate  (mitochondrion)

2. leucine transaminase mitochondrial, EC 2.6.1.42, 2.6.1.6, 2.6.1.67
   2_Oxoglutarate + L_Leucine <=> L_Glutamate + 4 Methyl 2 oxopentanoate  (mitochondrion)

3. Isoleucyl tRNA synthetase, EC 6.1.1.5
   ATP + L_Isoleucine + tRNA Ile => AMP + Diphosphate + L Isoleucyl tRNA Ile  (cytoplasm)

4. isoleucyl tRNA synthetase mitochondrial, EC 6.1.1.5
   ATP + L_Isoleucine + tRNA Ile => AMP + Diphosphate + L Isoleucyl tRNA Ile  (mitochondrion)

5. Leucyl tRNA synthetase, EC 6.1.1.4
   ATP + L_Leucine + tRNA Leu => AMP + Diphosphate + L Leucyl tRNA Leu  (cytoplasm)

6. leucyl tRNA synthetase mitochondrial, EC 6.1.1.4
   ATP + L_Leucine + tRNA Leu => AMP + Diphosphate + L Leucyl tRNA Leu  (mitochondrion)

7. 2 oxo 4 methyl 3 carboxypentanoate decarboxylation, EC 1.1.1.85
   H + 3 Carboxy 4 methyl 2 oxopentanoate => CO2 + 4 Methyl 2 oxopentanoate  (mitochondrion)

8. 2 aceto 2 hydroxybutanoate synthase mitochondrial, EC 2.2.1.6
   H + Pyruvate + 2_Oxobutanoate => CO2 + S 2 Aceto 2 hydroxybutanoate  (mitochondrion)

9. ketol acid reductoisomerase 2 Aceto 2 hydroxybutanoate mitochondrial, EC 1.1.1.86
   H + Nicotinamide adenine dinucleotide phosphate reduced + S 2 Aceto 2 hydroxybutanoate => NADP+ + R 2 3 Dihydroxy 3 methylpentanoate  (mitochondrion)

10. dihydroxy acid dehydratase 2 3 dihydroxy 3 methylpentanoate mitochondrial, EC 4.2.1.9
   R 2 3 Dihydroxy 3 methylpentanoate => H2O + S 3 Methyl 2 oxopentanoate  (mitochondrion)

11. acetolactate synthase mitochondrial, EC 2.2.1.6
   H + 2 Pyruvate => CO2 + S 2 Acetolactate  (mitochondrion)

12. acetohydroxy acid isomeroreductase mitochondrial, EC 1.1.1.383, 1.1.1.86
   H + Nicotinamide adenine dinucleotide phosphate reduced + S 2 Acetolactate => NADP+ + R 2 3 Dihydroxy 3 methylbutanoate  (mitochondrion)

13. dihydroxy acid dehydratase 2 3 dihydroxy 3 methylbutanoate mitochondrial, EC 4.2.1.9
   R 2 3 Dihydroxy 3 methylbutanoate => H2O + 3 Methyl 2 oxobutanoate  (mitochondrion)

14. 2 isopropylmalate synthase mitochondrial, EC 2.3.3.13
   H2O + Acetyl_CoA + 3 Methyl 2 oxobutanoate => H + Coenzyme_A + 3 Carboxy 3 hydroxy 4 methylpentanoate  (mitochondrion)

15. isoleucine transaminase, EC 2.6.1.42
   2_Oxoglutarate + L_Isoleucine <=> L_Glutamate + S 3 Methyl 2 oxopentanoate  (cytoplasm)

16. leucine transaminase, EC 2.6.1.42, 2.6.1.6, 2.6.1.67
   2_Oxoglutarate + L_Leucine <=> L_Glutamate + 4 Methyl 2 oxopentanoate  (cytoplasm)

17. valine transaminase, EC 2.6.1.42, 2.6.1.6
   2_Oxoglutarate + L_Valine <=> L_Glutamate + 3 Methyl 2 oxobutanoate  (cytoplasm)

18. 2 isopropylmalate synthase, EC 2.3.3.13
   H2O + Acetyl_CoA + 3 Methyl 2 oxobutanoate => H + Coenzyme_A + 3 Carboxy 3 hydroxy 4 methylpentanoate  (cytoplasm)

19. 2 isopropylmalate hydratase, EC 4.2.1.33
   H2O + 2_Isopropylmaleate <=> 3 Carboxy 3 hydroxy 4 methylpentanoate  (cytoplasm)

20. 3 isopropylmalate dehydrogenase, EC 1.1.1.85
   NAD+ + 3 Carboxy 2 hydroxy 4 methylpentanoate => H + 3 Carboxy 4 methyl 2 oxopentanoate + Nicotinamide adenine dinucleotide reduced  (cytoplasm)

21. 2 Oxo 4 methyl 3 carboxypentanoate decarboxylation, EC 1.1.1.85
   H + 3 Carboxy 4 methyl 2 oxopentanoate => CO2 + 4 Methyl 2 oxopentanoate  (cytoplasm)

22. 3 isopropylmalate dehydratase, EC 4.2.1.33
   3 Carboxy 2 hydroxy 4 methylpentanoate <=> H2O + 2_Isopropylmaleate  (cytoplasm)

23. Valyl tRNA synthetase, EC 6.1.1.9
   ATP + L_Valine + tRNA Val => AMP + Diphosphate + L Valyl tRNA Val  (cytoplasm)

24. valyl tRNA synthetase mitochondrial, EC 6.1.1.9
   ATP + tRNA Val + L_Valine => AMP + Diphosphate + L Valyl tRNA Val  (mitochondrion)

25. Acetyl-CoA:acetoacetyl-CoA transferase, EC 2.8.3.8, 2.8.3.9
   Acetyl_CoA + Acetoacetate => Acetate + Acetoacetyl_CoA  (cytoplasm)

Subsystem: Valine Leucine and Isoleucine Metabolism